Zm_model_may_06_anaerobic_GF_2026_isobutanol (nnguyen3/Zmobilis-OptKnock), a genome-scale metabolic model of Zymomonas mobilis subsp. mobilis ZM4 = ATCC 31821: subsystems with one or two reactions

- ATP + L-Glutamate + TRNA (Glu) → L-Glutamyl-tRNA(Glu) + Diphosphate + AMP in the cytosol. Glutamyl-tRNA synthetase (EC 6.1.1, 6.1.1.17, 6.1.1.24), encoded by ZMO1_ZMO0900 or ZMO1_ZMO1964.
Subsystem: tRNA Charging

- ATP + H2O → H+ + ADP + Phosphate in the cytosol. ATP maintenance requirement (EC 3.6.1.15, 3.6.1.3, 3.6.1.5), no gene assigned.
- ATP + H2O → H+ + ADP + Phosphate in the cytosol. Nucleoside-triphosphatase (ATP) (EC 3.6.1.15, 3.6.1.3, 3.6.1.5), encoded by ZMO1_ZMO0660.
Subsystem: Biomass and maintenance functions

- O-Acetyl-L-serine + Thiosulfate + Reduced thioredoxin ⇌ Acetate + H+ + Sulfite + L-Cysteine + Oxidized thioredoxin in the cytosol. Cysteine synthase  Thiosulfate (EC 2.5.1.47, 2.5.1.49, 4.2.99.8), no gene assigned.
Subsystem: Amino acids and related molecules

- 3-Methyl-2-oxobutanoate → CO2 + Isobutyraldehyde in the cytosol. 2-ketoisovalerate decarboxylase, no gene assigned.
- H+ + NADH + Isobutyraldehyde ⇌ NAD+ + Isobutanol in the cytosol. Isobutyraldehyde reductase, no gene assigned.
Subsystem: Valine, leucine and isoleucine metabolism

- Isobutanol [cytosol] ⇌ Isobutanol [periplasm]. Isobutanol transport cytosol to periplasm, no gene assigned.
- Isobutanol [periplasm] ⇌ Isobutanol [extracellular space]. Isobutanol transport, no gene assigned.
Subsystem: Transport